Path2Models BMID000000141212: Cysteine and methionine metabolism
Organism: Listeria monocytogenes serotype 1/2a (strain 08-5923)
32 reactions and 38 genes.
The model assigns no subsystems; reactions are grouped by the KEGG pathway of their KEGG reaction, so a group may be only a fragment of its pathway. Arrows are two-way because the pipeline did not curate directions.

1. ATP:L-aspartate 4-phosphotransferase, EC 2.7.2.4
   ATP + L-aspartate(1-) ⇌ 4-phosphonato-L-aspartic acid(2-) + ADP  (intracellular)
   Genes: LM5923_1261 or LM5923_1529 or LM5923_2523 or MetaCyc_GH7Z_1269_MONOMER or MetaCyc_GH7Z_1537_MONOMER or MetaCyc_GH7Z_2584_MONOMER

2. L-Aspartate-4-semialdehyde:NADP+ oxidoreductase (phosphorylating), EC 1.2.1.11
   H(+) + 4-phosphonato-L-aspartic acid(2-) + NADPH ⇌ L-aspartate 4-semialdehyde + NADP(+) + phosphate  (intracellular)
   Genes: LM5923_1530 or MetaCyc_GH7Z_1538_MONOMER

3. L-Homoserine:NAD+ oxidoreductase, EC 1.1.1.3
   H(+) + NADH(2-) + L-aspartate 4-semialdehyde ⇌ L-homoserine zwitterion + NAD(+)  (intracellular)
   Genes: LM5923_2691

4. L-homoserine:NADP+ oxidoreductase, EC 1.1.1.3
   H(+) + L-aspartate 4-semialdehyde + NADPH ⇌ L-homoserine zwitterion + NADP(+)  (intracellular)
   Genes: LM5923_2691 or MetaCyc_GH7Z_2753_MONOMER

5. Acetyl-CoA:L-homoserine O-acetyltransferase, EC 2.3.1.31
   CoA + O-acetyl-L-homoserine zwitterion ⇌ acetyl-CoA(4-) + L-homoserine zwitterion  (intracellular)
   Genes: LM5923_0621 or MetaCyc_GH7Z_626_MONOMER

6. acetyl-CoA:L-serine O-acetyltransferase, EC 2.3.1.30
   CoA + O-acetyl-L-serine zwitterion ⇌ acetyl-CoA(4-) + L-serine  (intracellular)
   Genes: LM5923_0279

7. L-Serine hydro-lyase, EC 4.3.1.17
   2-aminoacrylic acid + H2O ⇌ L-serine  (intracellular)
   Genes: LM5923_1965 or LM5923_1966

8. 3-Mercaptolactate:NAD+ oxidoreductase, EC 1.1.1.27
   H(+) + NADH(2-) + 3-mercaptopyruvate ⇌ NAD(+) + 3-Mercaptolactate  (intracellular)
   Genes: LM5923_1766 or LM5923_2757

9. Methylthioadenosine methylthioribohydrolase, EC 3.2.2.16, 3.2.2.9
   adenine + 5-S-methyl-5-thio-alpha-D-ribofuranose ⇌ 5'-S-methyl-5'-thioadenosine + H2O  (intracellular)
   Genes: LM5923_1590

10. L-cystathionine L-homocysteine-lyase (deaminating; pyruvate-forming), EC 4.4.1.8
   H2O + L-cystathionine dizwitterion ⇌ homocysteine zwitterion + NH4(+) + pyruvate  (intracellular)
   Genes: LM5923_1778 or LM5923_2519 or MetaCyc_GH7Z_1786_MONOMER

11. 5-Methyltetrahydropteroyltri-L-glutamate:L-homocysteine S-methyltransferase, EC 2.1.1.14
   homocysteine zwitterion + 5-methyltetrahydropteroyltri-L-glutamate(4-) ⇌ tetrahydropteroyltri-L-glutamate(4-) + L-methionine zwitterion  (intracellular)
   Genes: LM5923_1780 or LM5923_1777 or MetaCyc_GH7Z_1788_MONOMER

12. R07396, EC 2.6.1.2, 2.6.1.42, 2.6.1.5, 2.6.1.57, 2.6.1.6, 2.6.1.73
   4-methylthio-2-oxobutanoate + L-glutamate ⇌ 2-oxoglutarate + L-methionine zwitterion  (intracellular)
   Genes: LM5923_0331

13. L-cysteate:2-oxoglutarate aminotransferase, EC 2.6.1.1
   2-oxoglutarate + L-cysteate(1-) ⇌ 3-sulfonatopyruvate(2-) + L-glutamate  (intracellular)
   Genes: LM5923_2049 or MetaCyc_GH7Z_2085_MONOMER or MetaCyc_GH7Z_2448_MONOMER

14. 3-sulfino-L-alanine:2-oxoglutarate aminotransferase, EC 2.6.1.-, 2.6.1.1
   2-oxoglutarate + 3-sulfino-L-alanine ⇌ 3-sulfinyl-pyruvate + L-glutamate  (intracellular)
   Genes: LM5923_2049

15. L-Cysteine:2-oxoglutarate aminotransferase, EC 2.6.1.1, 2.6.1.3
   2-oxoglutarate + L-cysteine zwitterion ⇌ 3-mercaptopyruvate + L-glutamate  (intracellular)
   Genes: LM5923_2049

16. L-cysteine:2-oxoglutarate aminotransferase, EC 2.6.1.1
   2-oxoglutarate + L-cysteine zwitterion ⇌ 3-mercaptopyruvate + glutamate(1-)  (intracellular)
   Genes: LM5923_2049

17. ATP:L-methionine S-adenosyltransferase, EC 2.5.1.6
   H2O + ATP + L-methionine zwitterion ⇌ diphosphate(3-) + S-adenosyl-L-methionine + phosphate  (intracellular)
   Genes: LM5923_1763 or MetaCyc_GH7Z_1771_MONOMER

18. S-Adenosyl-L-methionine:L-homocysteine S-methyltransferase, EC 2.1.1.-, 2.1.1.10
   H(+) + S-adenosyl-L-homocysteine + L-methionine zwitterion ⇌ homocysteine zwitterion + S-adenosyl-L-methionine  (intracellular)
   Genes: LM5923_1777 or LM5923_1780 or MetaCyc_GH7Z_1785_MONOMER

19. S-(5-deoxy-D-ribos-5-yl)-L-homocysteine homocysteine-lyase [(4S)-4,5-dihydroxypentan-2,3-dione-forming], EC 4.4.1.21
   homocysteine zwitterion + (S)-4,5-dihydroxypentane-2,3-dione ⇌ S-(5-deoxy-D-ribos-5-yl)-L-homocysteine zwitterion  (intracellular)
   Genes: LM5923_1379 or MetaCyc_GH7Z_1388_MONOMER

20. S-Adenosyl-L-homocysteine homocysteinylribohydrolase, EC 3.2.2.9
   adenine + S-(5-deoxy-D-ribos-5-yl)-L-homocysteine zwitterion ⇌ S-adenosyl-L-homocysteine + H2O  (intracellular)
   Genes: LM5923_1590 or MetaCyc_GH7Z_1598_MONOMER

21. O4-succinyl-L-homoserine:hydrogen sulfide S-(3-amino-3-carboxypropyl)transferase, EC 2.5.1.-, 2.5.1.48, 4.2.99.9
   O-succinyl-L-homoserinate(1-) + hydrogen sulfide ⇌ homocysteine zwitterion + succinate(2-)  (intracellular)
   Genes: LM5923_1779

22. O-acetyl-L-homoserine acetate-lyase (L-homocysteine forming), EC 2.5.1.49
   H(+) + thioredoxin + trioxidosulfanidosulfate(1-) + O-acetyl-L-homoserine zwitterion ⇌ homocysteine zwitterion + thioredoxin disulfide + acetate + HSO(3)(-)  (intracellular)
   Genes: LM5923_1779 or LM5923_0622

23. O3-acetyl-L-serine:hydrogen-sulfide 2-amino-2-carboxyethyltransferase, EC 2.5.1.47, 2.5.1.49, 2.5.1.65, 4.2.99.8
   acetate + L-cysteine zwitterion ⇌ O-acetyl-L-serine zwitterion + hydrogen sulfide  (intracellular)
   Genes: LM5923_2744

24. L-Cysteine hydrogen-sulfide-lyase (deaminating; pyruvate-forming), EC 4.1.99.1, 4.4.1.1, 4.4.1.8
   H2O + L-cysteine zwitterion ⇌ H(+) + NH4(+) + pyruvate + hydrogen sulfide  (intracellular)
   Genes: LM5923_1778 or LM5923_2519

25. O-acetyl-L-homoserine:hydrogen sulfide S-(3-amino-3-carboxypropyl)transferase, EC 2.5.1.49, 4.2.99.10, 4.2.99.8
   O-acetyl-L-homoserine zwitterion + hydrogen sulfide ⇌ homocysteine zwitterion + acetate  (intracellular)
   Genes: LM5923_0622 or LM5923_1779 or MetaCyc_GH7Z_627_MONOMER

26. O-Acetyl-L-homoserine succinate-lyase (adding cysteine), EC 2.5.1.48, 2.5.1.49, 4.2.99.9
   H(+) + acetate + L-cystathionine dizwitterion ⇌ L-cysteine zwitterion + O-acetyl-L-homoserine zwitterion  (intracellular)
   Genes: LM5923_1779

27. O-Succinyl-L-homoserine succinate-lyase (adding cysteine), EC 2.5.1.48, 4.2.99.9
   H(+) + succinate(2-) + L-cystathionine dizwitterion ⇌ L-cysteine zwitterion + O-succinyl-L-homoserinate(1-)  (intracellular)
   Genes: LM5923_1779 or MetaCyc_GH7Z_1786_MONOMER

28. O-Succinyl-L-homoserine succinate-lyase (deaminating; 2-oxobutanoate-forming), EC 2.5.1.48, 4.2.99.9
   H(+) + H2O + O-succinyl-L-homoserinate(1-) ⇌ 2 H(+) + NH4(+) + 2-oxobutanoate + succinate(2-)  (intracellular)
   Genes: LM5923_1779

29. L-Cystine L-Cysteine-lyase (deaminating), EC 4.4.1.1, 4.4.1.8
   H2O + L-cystine zwitterion ⇌ NH4(+) + pyruvate + 3-disulfanyl-L-alanine zwitterion  (intracellular)
   Genes: LM5923_1778 or LM5923_2519

30. L-Methionine:oxygen oxidoreductase (deaminating), EC 1.4.3.2
   H2O + dioxygen + L-methionine zwitterion ⇌ NH4(+) + hydrogen peroxide + 4-methylthio-2-oxobutanoate  (intracellular)
   Genes: LM5923_0331

31. 5-Methyltetrahydrofolate:L-homocysteine S-methyltransferase, EC 2.1.1.13, 2.1.1.14
   L-methionine zwitterion + (6S)-5,6,7,8-tetrahydrofolate ⇌ homocysteine zwitterion + 5-methyltetrahydrofolate(2-)  (intracellular)
   Genes: LM5923_1777 or LM5923_1780

32. Trimethylaminoacetate:L-homosysteine S-methyltransferase, EC 2.1.1.5
   homocysteine zwitterion + betaine ⇌ N,N-dimethylglycine zwitterion + L-methionine zwitterion  (intracellular)
   Genes: LM5923_1777 or LM5923_1780

Genes: LM5923_1261, LM5923_1529, LM5923_2523, MetaCyc_GH7Z_1269_MONOMER, MetaCyc_GH7Z_1537_MONOMER, MetaCyc_GH7Z_2584_MONOMER, LM5923_1530, MetaCyc_GH7Z_1538_MONOMER, LM5923_2691, MetaCyc_GH7Z_2753_MONOMER, LM5923_0331, LM5923_1590, LM5923_1778, LM5923_2519, MetaCyc_GH7Z_1786_MONOMER, LM5923_1780, LM5923_1777, MetaCyc_GH7Z_1788_MONOMER, LM5923_1763, MetaCyc_GH7Z_1771_MONOMER, MetaCyc_GH7Z_1785_MONOMER, LM5923_1379, MetaCyc_GH7Z_1388_MONOMER, MetaCyc_GH7Z_1598_MONOMER, LM5923_1779, LM5923_2744, LM5923_0279, LM5923_1965, LM5923_1966, LM5923_2049, MetaCyc_GH7Z_2085_MONOMER, MetaCyc_GH7Z_2448_MONOMER, LM5923_1766, LM5923_2757, LM5923_0621, MetaCyc_GH7Z_626_MONOMER, LM5923_0622, MetaCyc_GH7Z_627_MONOMER